One subsystem of EMBL GEMs Actinomyces polynesiensis MS2, a genome-scale metabolic model of Actinomyces polynesiensis MS2: 29 reactions and 21 genes.
The model file names no subsystems; reactions are grouped by the subsystem or pathway that their identifiers have in BiGG, VMH, KEGG or MetaCyc, so a group may be only a fragment of its pathway.

1. 4 aminobutyrate reversible transport in via proton symport
   4-Aminobutanoate [extracellular space] + H+ [extracellular space] <-> 4-Aminobutanoate [cytosol] + H+ [cytosol]
   Genes: WP_082031456.1

2. Acetaldehyde reversible transport
   Acetaldehyde [extracellular space] <-> Acetaldehyde [cytosol]
   Genes: none (spontaneous)

3. Adenine transport in via proton symport
   Adenine [extracellular space] + H+ [extracellular space] -> Adenine [cytosol] + H+ [cytosol]

4. 2 oxoglutarate reversible transport via symport
   2-Oxoglutarate [extracellular space] + H+ [extracellular space] <-> 2-Oxoglutarate [cytosol] + H+ [cytosol]
   Genes: WP_074015281.1

5. L alanine reversible transport via proton symport
   L-Alanine [extracellular space] + H+ [extracellular space] <-> L-Alanine [cytosol] + H+ [cytosol]
   Genes: WP_043534795.1

6. L arganine reversible transport via proton symport
   L-Arginine [extracellular space] + H+ [extracellular space] -> L-Arginine [cytosol] + H+ [cytosol]
   Genes: WP_052450312.1

7. Benzoate transport (diffusion)
   Benzoate [extracellular space] <-> Benzoate [cytosol]
   Genes: none (spontaneous)

8. Choline transport via proton symport
   Choline [extracellular space] + H+ [extracellular space] <-> Choline [cytosol] + H+ [cytosol]

9. CO2 transporter via diffusion
   CO2 [extracellular space] <-> CO2 [cytosol]
   Genes: none (spontaneous)

10. Cytidine transport in via sodium symport
   Cytidine [extracellular space] + Sodium [extracellular space] -> Cytidine [cytosol] + Sodium [cytosol]

11. Deoxycytidine transport in via proton symport
   Deoxycytidine [extracellular space] + H+ [extracellular space] -> Deoxycytidine [cytosol] + H+ [cytosol]

12. Ethanolamine transport via diffusion  extracellular
   Ethanolamine [extracellular space] <-> Ethanolamine [cytosol]

13. Glyceraldehyde facilitated diffusion
   D-Glyceraldehyde [extracellular space] <-> D-Glyceraldehyde [cytosol]
   Genes: WP_043535861.1

14. Glycerol transport via channel
   Glycerol [cytosol] <-> Glycerol [extracellular space]
   Genes: WP_043534898.1 or WP_043535861.1

15. Glycine reversible transport via proton symport
   Glycine [extracellular space] + H+ [extracellular space] <-> Glycine [cytosol] + H+ [cytosol]
   Genes: WP_043534795.1

16. Guanine reversible transport via proton symport
   Guanine [extracellular space] + H+ [extracellular space] -> Guanine [cytosol] + H+ [cytosol]
   Genes: WP_043535874.1

17. H2O transport via diffusion
   H2O [extracellular space] <-> H2O [cytosol]
   Genes: none (spontaneous)

18. H2St
   Hydrogen sulfide [extracellular space] <-> Hydrogen sulfide [cytosol]
   Genes: none (spontaneous)

19. Hypoxanthine reversible transport via proton symport
   H+ [extracellular space] + Hypoxanthine [extracellular space] -> H+ [cytosol] + Hypoxanthine [cytosol]
   Genes: WP_043535874.1

20. Potassium reversible transport  via proton symport
   H+ [extracellular space] + Potassium [extracellular space] -> H+ [cytosol] + Potassium [cytosol]
   Genes: WP_043534374.1 or (WP_043534374.1 and WP_052450386.1)

21. Maltotetraose transport via ABC system, EC 3.6.3
   ATP [cytosol] + H2O [cytosol] + Maltotetraose [extracellular space] -> ADP [cytosol] + H+ [cytosol] + Maltotetraose [cytosol] + Phosphate [cytosol]
   Genes: WP_043534166.1 and WP_043534167.1 and WP_043535245.1

22. Sodium proton antiporter  HNA is 11
   Sodium [cytosol] + H+ [extracellular space] -> H+ [cytosol] + Sodium [extracellular space]
   Genes: WP_043535723.1 or WP_052450474.1 or WP_052450672.1 or WP_074015358.1 or WP_074015360.1 or WP_082031573.1

23. Ammonia reversible transport
   Ammonium [extracellular space] <-> Ammonium [cytosol]
   Genes: WP_052450792.1 (can also be spontaneous)

24. NMN transport via NMN glycohydrolase, EC 3.2.2.14
   H2O [cytosol] + NMN [extracellular space] -> H+ [cytosol] + Nicotinamide [cytosol] + Alpha-D-Ribose 5-phosphate [cytosol]

25. O2 transport  diffusion
   O2 [extracellular space] <-> O2 [cytosol]
   Genes: none (spontaneous)

26. Phosphate reversible transport via symport
   H+ [extracellular space] + Phosphate [extracellular space] <-> H+ [cytosol] + Phosphate [cytosol]
   Genes: WP_043535755.1

27. L proline reversible transport via proton symport
   H+ [extracellular space] + L-Proline [extracellular space] <-> H+ [cytosol] + L-Proline [cytosol]
   Genes: WP_074015393.1

28. Thiamine transport in via proton symport
   H+ [extracellular space] + Thiamin [extracellular space] -> H+ [cytosol] + Thiamin [cytosol]

29. Urea transport via facilitate diffusion
   Urea [extracellular space] <-> Urea [cytosol]
   Genes: WP_043535861.1

Genes: WP_082031456.1, WP_074015281.1, WP_043534795.1, WP_052450312.1, WP_043535861.1, WP_043534898.1, WP_043535874.1, WP_043534374.1, WP_052450386.1, WP_043534166.1, WP_043534167.1, WP_043535245.1, WP_043535723.1, WP_052450474.1, WP_052450672.1, WP_074015358.1, WP_074015360.1, WP_082031573.1, WP_052450792.1, WP_043535755.1, WP_074015393.1

Subsystem: Transport, extracellular